De Novo Triacylglycerol Biosynthesis TG(10:0/16:0/a-21:0) (SMP0104932, PW105973)

Organism: Rattus norvegicus
Category: Metabolic

Summary:
A triglyceride (TG, triacylglycerol, TAG, or triacylglyceride) is an ester derived from glycerol and three fatty acids. Triglycerides are the main constituents of body fat in humans and other animals, as well as vegetable fat. They are also present in the blood to enable the bidirectional transference of adipose fat and blood glucose from the liver, and are a major component of human skin oils (Wikipedia). De novo biosynthesis of triglycerides is also known as the phosphatidic acid pathway, and it is mainly associated with the liver and adipose tissue. All membrane-localized enzymes are coloured dark green in the image. First, dihydroxyacetone phosphate (or glycerone phosphate) from glycolysis is used by the cytosolic enzyme glycerol-3-phosphate dehydrogenase [NAD(+)] to synthesize sn-glycerol 3-phosphate. Second, the mitochondrial outer membrane enzyme glycerol-3-phosphate acyltransferase esterifies an acyl-group to the sn-1 position of sn-glycerol 3-phosphate to form 1-acyl-sn-glycerol 3-phosphate (lysophosphatidic acid or LPA). The next three steps are localized to the endoplasmic reticulum membrane. The enzyme 1-acyl-sn-glycerol-3-phosphate acyltransferase converts LPA into phosphatidic acid (1,2-diacyl-sn-glycerol 3-phosphate) by esterifying an acyl-group to the sn-2 position of the glycerol backbone. Next, magnesium-dependent phosphatidate phosphatase catalyzes the conversion of phosphatidic acid into diacylglycerol. Last, the enzyme diacylglycerol O-acyltransferase synthesizes triacylglycerol from diacylglycerol and a fatty acyl-CoA.

Reactions and transport:
1. NADH + Dihydroxyacetone phosphate + Hydrogen Ion => NAD + Glycerol 3-phosphate; catalysed by Glycerol-3-phosphate dehydrogenase [NAD(+)], cytoplasmic (Gpd1l)
2. Decanoyl-CoA + Glycerol 3-phosphate => Coenzyme A + LPA(10:0/0:0); catalysed by Glycerol-3-phosphate acyltransferase 2, mitochondrial (Gpat2)
3. Transport: LPA(10:0/0:0) [Mitochondrial Outer Membrane] => LPA(10:0/0:0) [Endoplasmic Reticulum Membrane]
4. Palmityl-CoA + LPA(10:0/0:0) => Coenzyme A + PA(10:0/16:0); catalysed by 1-acylglycerol-3-phosphate O-acyltransferase 1
5. Water + PA(10:0/16:0) => DG(10:0/16:0/0:0) + Phosphate; catalysed by Lipin 2
6. DG(10:0/16:0/0:0) + Anteisoheneicosanoyl-CoA => Coenzyme A + TG(10:0/16:0/a-21:0); catalysed by Diacylglycerol O-acyltransferase (Dgat1)

Linked pathways:
Glycolysis via Dihydroxyacetone phosphate

Proteins:
Glycerol-3-phosphate dehydrogenase [NAD(+)] (Gpd1l, D3ZAP9); Glycerol-3-phosphate acyltransferase 2, mitochondrial (Gpat2, D3ZI76); 1-acylglycerol-3-phosphate O-acyltransferase 1; Lipin 2; Diacylglycerol O-acyltransferase 1 (Dgat1, Q9ERM3)

Metabolites:
Anteisoheneicosanoyl-CoA; Coenzyme A; DG(10:0/16:0/0:0); Decanoyl-CoA; Dihydroxyacetone phosphate; Glycerol 3-phosphate; Hydrogen Ion; LPA(10:0/0:0); NAD; NADH; PA(10:0/16:0); Palmityl-CoA; Phosphate; TG(10:0/16:0/a-21:0); Water